Styrene degradation - Mycobacterium tuberculosis Haarlem/NITR202
KEGG pathway mtuh00643
Organism: Mycobacterium tuberculosis Haarlem/NITR202 (Prokaryotes > Bacteria > Actinomycetota > Mycobacterium)
Projected from a reference pathway through KEGG orthologs, so not all of it need apply to this organism.
Class: Metabolism > Xenobiotics biodegradation and metabolism

Reactions
* Acrylamide => Acrylic acid. Acrylic acid + Ammonia <=> Acrylamide + H2O (R05551, EC 3.5.1.4). Catalysed by amidase: I917_16615, I917_20160, I917_22315, I917_23730.
* 2-Phenylacetamide => Phenylacetic acid. 2-Phenylacetamide + H2O <=> Phenylacetic acid + Ammonia (R02540, EC 3.5.1.4). Catalysed by amidase: I917_16615, I917_20160, I917_22315, I917_23730.
